One subsystem of Generic genome-scale metabolic model of Homo sapiens (QuantitativeBiology/ai-hackathon-humangem), a genome-scale metabolic model of Homo sapiens: 19 reactions and 22 genes.

1. Ketohexokinase (D-Tagatose), EC 2.7.1.3
   ATP + D-tagatose -> ADP + H+ + D-Tagatose 1-Phosphate  (cytosol)
   Genes: KHK
   Evidence: PMID 33715524, 2469615, 19158351

2. D-Tagatose 1-Phosphate D-Glyceraldehyde-3-Phosphate-Lyase, EC 4.1.2.13
   D-Tagatose 1-Phosphate <-> DHAP + glyceraldehyde  (cytosol)
   Genes: ALDOB
   Evidence: PMID 33715524

3. fructose-bisphosphate aldolase (D-tagatose-6-phosphate), EC 4.1.2.13
   D-tagatose-6-phosphate <-> DHAP + glyceraldehyde  (cytosol)
   Genes: ALDOC or ALDOB or ALDOA
   Evidence: PMID 33715524

4. UTP:alpha-D-glucose-1-phosphate uridylyltransferase, EC 2.7.7.9
   glucose-1-phosphate + H+ + UTP -> PPi + UDP-glucose  (cytosol)
   Genes: UGP2
   Evidence: PMID 223665, 4433565, 4436332, 6318818, 6320876, 8612650

5. UDP-glucose 4-epimerase, EC 5.1.3.2
   UDP-galactose <-> UDP-glucose  (cytosol)
   Genes: GALE
   Evidence: PMID 191453, 845161

6. UDP-glucose:alpha-D-galactose-1-phosphate uridylyltransferase, EC 2.7.7.12
   glucose-1-phosphate + UDP-galactose <-> alpha-D-galactose-1-phosphate + UDP-glucose  (cytosol)
   Genes: GALT
   Evidence: PMID 22461411, 27005423

7. UTP:alpha-D-galactose-1-phosphate uridylyltransferase, EC 2.7.7.10
   alpha-D-galactose-1-phosphate + H+ + UTP -> PPi + UDP-galactose  (cytosol)
   Genes: UGP2
   Evidence: PMID 10799308, 12626383, 15862277
   Note: Minor side activity of UGP2: GALT is about 1000-fold more active toward galactose-1-phosphate in liver (PMID:15862277, mouse), and galactose-1-phosphate inhibits human UGP2 (Ki 0.47 mM, PMID:12626383).

8. galactokinase (galactose), EC 2.7.1.6
   ATP + galactose -> ADP + alpha-D-galactose-1-phosphate + H+  (cytosol)
   Genes: GALK1 or GALK2
   Evidence: PMID 12694189, 7542884

9. sucrose glucohydrolase, EC 3.2.1.10, 3.2.1.20, 3.2.1.48
   H2O + sucrose -> fructose + glucose  (extracellular)
   Genes: SI or GANC or MGAM
   Evidence: PMID 12055199

10. 3-Ketolactose galactohydrolase, EC 3.2.1.23
   3-keto-beta-D-galactose + glucose <-> 3-ketolactose + H2O  (extracellular)
   Genes: LCT and GLB1L and GLB1 and TMPPE
   Evidence: PMID 3109378

11. Lactose:(acceptor) 3-oxidoreductase, EC 1.1.99.13
   lactose + NAD+ <-> 3-ketolactose + H+ + NADH  (extracellular)

12. Lactose galactohydrolase, EC 3.2.1.23, 3.2.1.108
   H2O + lactose -> galactose + glucose  (extracellular)
   Genes: LCT and GLB1L and GLB1 and TMPPE
   Evidence: PMID 6786877

13. Galactosylglycerol galactohydrolase, EC 3.2.1.22, 3.2.1.23
   galactosylglycerol + H2O -> galactose + glycerol  (extracellular)
   Genes: GLA or GLB1
   Evidence: PMID 3569296

14. UDP-alpha-D-galactose:D-glucose 4-beta-D-galactosyltransferase, EC 2.4.1.22
   glucose + UDP-galactose -> H+ + lactose + UDP  (Golgi apparatus)
   Genes: B4GALT1 or B4GALT2 or LALBA

15. ATP:D-tagatose 6-phosphotransferase, EC 2.7.1.3
   ATP + D-tagatose -> ADP + D-tagatose-6-phosphate + H+  (cytosol)
   Genes: KHK
   Evidence: PMID 33715524, 246961, 19158351

16. lactase (lactose), EC 3.2.1.108
   H2O + lactose -> galactose + glucose  (lysosome)
   Genes: LCT

17. galactitol:NADP+ 1-oxidoreductase, EC 1.1.1.21
   galactose + H+ + NADPH <-> galactitol + NADP+  (cytosol)
   Genes: AKR1B1

18. MAR20033, EC 5.1.3.3
   galactose -> beta-D-galactose  (nucleus)
   Genes: GALM

19. MAR20034, EC 5.1.3.3
   galactose -> beta-D-galactose  (cytosol)
   Genes: GALM

Genes: ALDOB, KHK, UGP2, GALE, GALK1, GALK2, GALT, SI, GANC, MGAM, LCT, GLB1L, GLB1, TMPPE, GLA, B4GALT1, B4GALT2, LALBA, ALDOC, ALDOA, AKR1B1, GALM

Subsystem: Galactose metabolism